A KEGG organism pathway
Organism: Thermosynechococcus vestitus (Prokaryotes > Bacteria > Cyanobacteriota > Thermosynechococcus) (part 2 of 2)
Projected from a reference pathway through KEGG orthologs, so not all of it need apply to this organism.

Further reactions:
D-Mannose 1-phosphate <=> GDP-mannose. GTP + D-Mannose 1-phosphate <=> Diphosphate + GDP-mannose (R00885, EC 2.7.7.13). Catalysed by mannose-1-phosphate guanylyltransferase / mannose-6-phosphate isomerase: tlr0018; mannose-1-phosphate guanylyltransferase / phosphomannomutase: tlr0436.
Uroporphyrinogen III <=> Precorrin 2. 2 S-Adenosyl-L-methionine + Uroporphyrinogen III <=> 2 S-Adenosyl-L-homocysteine + Precorrin 2 (R03194, EC 2.1.1.107). Catalysed by uroporphyrin-III C-methyltransferase: cobA (tlr0144); uroporphyrinogen III methyltransferase / synthase: hemD.
Anthraniloyl-CoA <=> 2-Methylquinolin-4-ol. Anthraniloyl-CoA + 2 Malonyl-CoA <=> 2-Methylquinolin-4-ol + 3 CO2 + 3 CoA (R12049, EC 2.3.1.-). Catalysed by acyl carrier protein: acp (tsl1872).
Indoleglycerol phosphate <=> Indole. Indoleglycerol phosphate <=> Indole + D-Glyceraldehyde 3-phosphate (R02340, EC 4.2.1.20). Catalysed by tryptophan synthase alpha chain: trpA; tryptophan synthase beta chain: trpB.
L-Methionine <=> S-Adenosyl-L-methionine. Orthophosphate + Diphosphate + S-Adenosyl-L-methionine <=> ATP + L-Methionine + H2O (R00177, EC 2.5.1.6). Catalysed by S-adenosylmethionine synthetase: tll0978.
Acetyl-CoA + Oxaloacetate <=> Citrate. Citrate + CoA <=> Acetyl-CoA + H2O + Oxaloacetate (R00351, EC 2.3.3.5). Catalysed by 2-methylcitrate synthase: tlr2393.
Citrate <=> cis-Aconitate. Citrate <=> cis-Aconitate + H2O (R01325, EC 4.2.1.3). Catalysed by aconitate hydratase 2 / 2-methylisocitrate dehydratase: tlr0693.
cis-Aconitate <=> Isocitrate. Isocitrate <=> cis-Aconitate + H2O (R01900, EC 4.2.1.3). Catalysed by aconitate hydratase 2 / 2-methylisocitrate dehydratase: tlr0693.
L-Arogenate <=> L-Tyrosine. L-Arogenate + NADP+ <=> L-Tyrosine + CO2 + NADPH + H+ (R00733, EC 1.3.1.78). Catalysed by arogenate dehydrogenase (NADP+): tyrA (tll2435).
L-Arogenate <=> L-Phenylalanine. L-Arogenate <=> L-Phenylalanine + H2O + CO2 (R00691, EC 4.2.1.51). Catalysed by prephenate dehydratase: ORF_ID:tlr2106.
2-Methyl-6-solanyl-1,4-benzoquinol <=> Plastoquinol-9. S-Adenosyl-L-methionine + 2-Methyl-6-solanyl-1,4-benzoquinol <=> S-Adenosyl-L-homocysteine + Plastoquinol-9 (R10709, EC 2.1.1.295). Catalysed by MPBQ/MSBQ methyltransferase: tll1726.
L-Histidine => Hercynine. L-Histidine + 3 S-Adenosyl-L-methionine + H+ <=> Hercynine + 3 S-Adenosyl-L-homocysteine (R01169, EC 2.1.1.44). Catalysed by L-histidine Nalpha-methyltransferase: ORF_ID:tlr1070 (tlr1070).
trans,trans-Farnesyl diphosphate <=> di-trans,poly-cis-Undecaprenyl diphosphate. trans,trans-Farnesyl diphosphate + 8 Isopentenyl diphosphate <=> di-trans,poly-cis-Undecaprenyl diphosphate + 8 Diphosphate (R06447, EC 2.5.1.31). Catalysed by undecaprenyl diphosphate synthase: tlr1763.
Acyl-carrier protein + Malonyl-CoA <=> Malonyl-[acyl-carrier protein]. Malonyl-CoA + Acyl-carrier protein <=> CoA + Malonyl-[acyl-carrier protein] (R01626, EC 2.3.1.39). Catalysed by [acyl-carrier-protein] S-malonyltransferase: fabD (tlr0041).
Acetyl-CoA <=> Malonyl-CoA. ATP + Acetyl-CoA + HCO3- <=> ADP + Orthophosphate + Malonyl-CoA (R00742, EC 6.4.1.2). Catalysed by acetyl-CoA carboxylase, biotin carboxylase subunit: accC (tlr1808); acetyl-CoA carboxylase carboxyl transferase subunit alpha: accA (tll1311); acetyl-CoA carboxylase carboxyl transferase subunit beta: accD (tlr1643); acetyl-CoA carboxylase biotin carboxyl carrier protein: accB (tlr1295).
Acetate <=> Acetyl-CoA. ATP + Acetate + CoA <=> AMP + Diphosphate + Acetyl-CoA (R00235, EC 6.2.1.1). Catalysed by acetyl-CoA synthetase: tll0887.
cis-beta-D-Glucosyl-2-hydroxycinnamate <=> cis-2-Hydroxycinnamate. cis-beta-D-Glucosyl-2-hydroxycinnamate + H2O <=> cis-2-Hydroxycinnamate + D-Glucose (R04998, EC 3.2.1.21). Catalysed by beta-glucosidase: ORF_ID:tll1043 (tll1043).
Malonyl-CoA <=> Dodecanoyl-[acyl-carrier protein]. Malonyl-CoA + Acetyl-CoA <=> Dodecanoyl-[acyl-carrier protein] (R11671). Catalysed by 3-oxoacyl-[acyl-carrier protein] reductase: tlr1502; enoyl-[acyl-carrier protein] reductase I: tll1693; [acyl-carrier-protein] S-malonyltransferase: fabD.
L-Aspartate <=> Oxaloacetate. L-Aspartate + 2-Oxoglutarate <=> Oxaloacetate + L-Glutamate (R00355, EC 2.6.1.1). Catalysed by aspartate aminotransferase: aspC.
Pyruvate <=> Phosphoenolpyruvate. ATP + Pyruvate + H2O <=> AMP + Phosphoenolpyruvate + Orthophosphate (R00199, EC 2.7.9.2). Catalysed by pyruvate, water dikinase: ORF_ID:tll0583 (tll0583), tlr0765.
Pyruvate <=> Phosphoenolpyruvate. ATP + Pyruvate <=> ADP + Phosphoenolpyruvate (R00200, EC 2.7.1.40). Catalysed by pyruvate kinase: tll2275, tlr0516.
Pyruvate <=> Acetyl-CoA. Pyruvate + CoA + NAD+ <=> Acetyl-CoA + CO2 + NADH + H+ (R00209, EC 1.2.1.104). Catalysed by pyruvate dehydrogenase E1 component subunit alpha: tlr1169; pyruvate dehydrogenase E1 component subunit beta: tll0204; dihydrolipoyl dehydrogenase: tll0868; pyruvate dehydrogenase E2 component (dihydrolipoyllysine-residue acetyltransferase): tll1299.
4-Coumarate <=> 4-Hydroxystyrene. 4-Coumarate <=> 4-Hydroxystyrene + CO2 (R02952, EC 4.1.1.102). Catalysed by flavin prenyltransferase: ubiX.
L-Tyrosine <=> 3-(4-Hydroxyphenyl)pyruvate. L-Tyrosine + 2-Oxoglutarate <=> 3-(4-Hydroxyphenyl)pyruvate + L-Glutamate (R00734, EC 2.6.1.1, 2.6.1.9). Catalysed by aspartate aminotransferase: aspC; histidinol-phosphate aminotransferase: tlr0281.
Geranylgeranyl diphosphate <=> Phytyl diphosphate. Geranylgeranyl diphosphate + 3 H+ + 3 NADPH <=> Phytyl diphosphate + 3 NADP+ (R02063, EC 1.3.1.83). Catalysed by geranylgeranyl diphosphate/geranylgeranyl-bacteriochlorophyllide a reductase: chlP (tll0150).
Geranylgeranyl diphosphate <=> all-trans-Nonaprenyl diphosphate. Geranylgeranyl diphosphate + 5 Isopentenyl diphosphate <=> all-trans-Nonaprenyl diphosphate + 5 Diphosphate (R09251, EC 2.5.1.85). Catalysed by all-trans-nonaprenyl-diphosphate synthase: sds (tlr1757).
Dimethylallyl diphosphate <=> tRNA containing 6-isopentenyladenosine. Dimethylallyl diphosphate + tRNA adenine <=> Diphosphate + tRNA containing 6-isopentenyladenosine (R01122, EC 2.5.1.75). Catalysed by tRNA dimethylallyltransferase: tlr0648.
Dimethylallyl diphosphate <=> 1-Hydroxy-2-methyl-2-butenyl 4-diphosphate. Dimethylallyl diphosphate + 2 Oxidized ferredoxin + H2O <=> 1-Hydroxy-2-methyl-2-butenyl 4-diphosphate + 2 Reduced ferredoxin + 2 H+ (R08210, EC 1.17.7.4). Catalysed by 4-hydroxy-3-methylbut-2-en-1-yl diphosphate reductase: ORF_ID:tlr1041.
L-Valine <=> 3-Methyl-2-oxobutanoic acid. L-Valine + Pyruvate <=> 3-Methyl-2-oxobutanoic acid + L-Alanine (R01215, EC 2.6.1.66). Catalysed by valine--pyruvate aminotransferase: tll1742.
2-Oxoglutarate <=> Succinyl-CoA. 2-Oxoglutarate + CoA + NAD+ <=> Succinyl-CoA + CO2 + NADH + H+ (R08549, EC 1.2.1.105). Catalysed by dihydrolipoyl dehydrogenase: tll0868.
L-Glutamate <=> L-Glutamyl 5-phosphate. ATP + L-Glutamate <=> ADP + L-Glutamyl 5-phosphate (R00239, EC 2.7.2.11). Catalysed by glutamate 5-kinase: proB (tll2118).
L-Glutamate <=> N-Acetyl-L-glutamate. Acetyl-CoA + L-Glutamate <=> CoA + N-Acetyl-L-glutamate (R00259, EC 2.3.1.1). Catalysed by glutamate N-acetyltransferase / amino-acid N-acetyltransferase: argJ (tll1911).
N-Acetyl-L-glutamate <=> N-Acetyl-L-glutamate 5-phosphate. ATP + N-Acetyl-L-glutamate <=> ADP + N-Acetyl-L-glutamate 5-phosphate (R02649, EC 2.7.2.8). Catalysed by acetylglutamate kinase: argB (tll1408).
Uroporphyrinogen I <=> Coproporphyrinogen I. Uroporphyrinogen I <=> Coproporphyrinogen I + 4 CO2 (R04972, EC 4.1.1.37). Catalysed by uroporphyrinogen decarboxylase: hemE.
Coproporphyrinogen III <=> Coproporphyrin III. Coproporphyrinogen III + 3 Oxygen <=> Coproporphyrin III + 3 Hydrogen peroxide (R04178, EC 1.3.3.15). Catalysed by protoporphyrinogen/coproporphyrinogen III oxidase: tlr0374.
Protoporphyrin <=> Magnesium protoporphyrin. ATP + Protoporphyrin + Magnesium cation + H2O <=> ADP + Orthophosphate + Magnesium protoporphyrin + 2 H+ (R03877, EC 6.6.1.1). Catalysed by magnesium chelatase subunit H: chlH (tlr0271); magnesium chelatase subunit D: chlD (tll1413); magnesium chelatase subunit I: chlI (tll1511).
Magnesium protoporphyrin <=> Magnesium protoporphyrin monomethyl ester. S-Adenosyl-L-methionine + Magnesium protoporphyrin <=> S-Adenosyl-L-homocysteine + Magnesium protoporphyrin monomethyl ester (R04237, EC 2.1.1.11). Catalysed by magnesium-protoporphyrin O-methyltransferase: chlM (tll0451).
Magnesium protoporphyrin monomethyl ester <=> 13(1)-Hydroxy-magnesium-protoporphyrin IX 13-monomethyl ester. Magnesium protoporphyrin monomethyl ester + NADPH + H+ + Oxygen <=> 13(1)-Hydroxy-magnesium-protoporphyrin IX 13-monomethyl ester + NADP+ + H2O (R06265, EC 1.14.13.81). Catalysed by magnesium-protoporphyrin IX monomethyl ester (oxidative) cyclase: ycf59 (tlr1426), ORF_ID:tlr1722 (tlr1722).
13(1)-Hydroxy-magnesium-protoporphyrin IX 13-monomethyl ester <=> 13(1)-Oxo-magnesium-protoporphyrin IX 13-monomethyl ester. 13(1)-Hydroxy-magnesium-protoporphyrin IX 13-monomethyl ester + NADPH + H+ + Oxygen <=> 13(1)-Oxo-magnesium-protoporphyrin IX 13-monomethyl ester + NADP+ + 2 H2O (R06266, EC 1.14.13.81). Catalysed by magnesium-protoporphyrin IX monomethyl ester (oxidative) cyclase: ycf59, ORF_ID:tlr1722.
13(1)-Oxo-magnesium-protoporphyrin IX 13-monomethyl ester <=> Divinylprotochlorophyllide. 13(1)-Oxo-magnesium-protoporphyrin IX 13-monomethyl ester + NADPH + H+ + Oxygen <=> Divinylprotochlorophyllide + NADP+ + 2 H2O (R06267, EC 1.14.13.81). Catalysed by magnesium-protoporphyrin IX monomethyl ester (oxidative) cyclase: ycf59, ORF_ID:tlr1722.
Biliverdin <=> (3Z)-Phycocyanobilin. Biliverdin + 4 Reduced ferredoxin <=> (3Z)-Phycocyanobilin + 4 Oxidized ferredoxin (R05817, EC 1.3.7.5). Catalysed by phycocyanobilin:ferredoxin oxidoreductase: tll2308.
Heme <=> Heme O. Heme + H2O + trans,trans-Farnesyl diphosphate <=> Heme O + Diphosphate (R07411, EC 2.5.1.141). Catalysed by heme o synthase: ctaB (tll1893).
Heme O <=> Heme A. Heme O + H2O + 2 Acceptor <=> Heme A + 2 Reduced acceptor (R07412, EC 1.17.99.9). Catalysed by heme a synthase: ORF_ID:tll1894 (tll1894).
Heme <=> Biliverdin. Heme + 6 Reduced ferredoxin + 3 Oxygen + 6 H+ <=> Biliverdin + Fe2+ + CO + 6 Oxidized ferredoxin + 3 H2O (R11579, EC 1.14.15.20). Catalysed by heme oxygenase (biliverdin-producing, ferredoxin): ho1 (tll0365), ho2 (tll1721).
3-Phospho-D-glycerate <=> 3-Phospho-D-glyceroyl phosphate. ATP + 3-Phospho-D-glycerate <=> ADP + 3-Phospho-D-glyceroyl phosphate (R01512, EC 2.7.2.3). Catalysed by phosphoglycerate kinase: pgk (tll2268).
3-Phospho-D-glycerate <=> 3-Phosphonooxypyruvate. 3-Phospho-D-glycerate + NAD+ <=> 3-Phosphonooxypyruvate + NADH + H+ (R01513, EC 1.1.1.95). Catalysed by D-3-phosphoglycerate dehydrogenase / 2-oxoglutarate reductase: serA (tlr0325).
L-Homocysteine <=> L-Methionine. 5-Methyltetrahydrofolate + L-Homocysteine <=> Tetrahydrofolate + L-Methionine (R00946, EC 2.1.1.13). Catalysed by 5-methyltetrahydrofolate--homocysteine methyltransferase: metH (tll1027).
2-(2'-Methylthio)ethylmalic acid <=> 3-(2'-Methylthio)ethylmalic acid (R08620, EC 4.2.1.170). Catalysed by 3-isopropylmalate/(R)-2-methylmalate dehydratase large subunit: leuC.
2-Oxo-5-methylthiopentanoic acid <=> Homomethionine. 2-Oxo-5-methylthiopentanoic acid + L-Amino acid <=> Homomethionine + 2-Oxo acid (R08622, EC 2.6.1.-). Catalysed by branched-chain amino acid aminotransferase: tll1462, tll2043.
L-Homocysteine <=> L-Methionine. 5-Methyltetrahydropteroyltri-L-glutamate + L-Homocysteine <=> Tetrahydropteroyltri-L-glutamate + L-Methionine (R04405, EC 2.1.1.14). Catalysed by 5-methyltetrahydropteroyltriglutamate--homocysteine methyltransferase: tlr1090.
2-Phospho-D-glycerate <=> Phosphoenolpyruvate. 2-Phospho-D-glycerate <=> Phosphoenolpyruvate + H2O (R00658, EC 4.2.1.11). Catalysed by enolase 1/2/3: tlr0658.
2-Phospho-D-glycerate <=> 3-Phospho-D-glycerate (R01518, EC 5.4.2.12). Catalysed by 2,3-bisphosphoglycerate-independent phosphoglycerate mutase: tlr0151.
Ammonia <=> L-Glutamine. L-Glutamine + H2O <=> L-Glutamate + Ammonia (R00256, EC 3.5.1.2, 6.3.5.5). Catalysed by glutaminase: ORF_ID:tlr0598 (tlr0598); carbamoyl-phosphate synthase large subunit: pyrA; carbamoyl-phosphate synthase small subunit: tll0760; phosphoribosylformylglycinamidine synthase subunit PurQ / glutaminase: purL (tlr2187).
L-Proline <=> (S)-1-Pyrroline-5-carboxylate. L-Proline + NAD+ <=> (S)-1-Pyrroline-5-carboxylate + NADH + H+ (R01248, EC 1.5.1.2). Catalysed by pyrroline-5-carboxylate reductase: proC (tlr1217).
L-Proline <=> (S)-1-Pyrroline-5-carboxylate. L-Proline + NADP+ <=> (S)-1-Pyrroline-5-carboxylate + NADPH + H+ (R01251, EC 1.5.1.2). Catalysed by pyrroline-5-carboxylate reductase: proC.
L-Proline <=> (S)-1-Pyrroline-5-carboxylate. L-Proline + Quinone <=> (S)-1-Pyrroline-5-carboxylate + Hydroquinone (R01253, EC 1.5.5.2). Catalysed by RHH-type transcriptional regulator, proline utilization regulon repressor / proline dehydrogenase / delta 1-pyrroline-5-carboxylate dehydrogenase: putA (tlr0416).
Phosphatidate <=> CDP-diacylglycerol. CTP + Phosphatidate <=> Diphosphate + CDP-diacylglycerol (R01799, EC 2.7.7.41). Catalysed by phosphatidate cytidylyltransferase: cdsA (tll2108).
Phosphatidate <=> 1-Acyl-sn-glycerol 3-phosphate. Phosphatidate + CoA <=> 1-Acyl-sn-glycerol 3-phosphate + Acyl-CoA (R02241, EC 2.3.1.51). Catalysed by 1-acyl-sn-glycerol-3-phosphate acyltransferase: ORF_ID:tlr0042 (tlr0042).
1,2-Diacyl-sn-glycerol <=> Phosphatidate. ATP + 1,2-Diacyl-sn-glycerol <=> ADP + Phosphatidate (R02240, EC 2.7.1.107). Catalysed by diacylglycerol kinase (ATP): tlr1586.
Links 1,2-Diacyl-sn-glycerol and Sulfoquinovosyldiacylglycerol. UDP-6-sulfoquinovose + 1,2-Diacyl-sn-glycerol <=> Sulfoquinovosyldiacylglycerol + UDP (R06867). Catalysed by sulfoquinovosyltransferase: tll0418.
ADP <=> ATP. ATP + NDP <=> ADP + Nucleoside triphosphate (R00331, EC 2.7.4.6). Catalysed by nucleoside-diphosphate kinase: tlr0267.
L-Glutamate 5-semialdehyde <=> L-Glutamyl 5-phosphate. L-Glutamate 5-semialdehyde + Orthophosphate + NADP+ <=> L-Glutamyl 5-phosphate + NADPH + H+ (R03313, EC 1.2.1.41). Catalysed by glutamate-5-semialdehyde dehydrogenase: proA (tlr0764), ORF_ID:tlr1710 (tlr1710).
N-Acetyl-L-glutamate 5-semialdehyde <=> N-Acetyl-L-glutamate 5-phosphate. N-Acetyl-L-glutamate 5-semialdehyde + Orthophosphate + NADP+ <=> N-Acetyl-L-glutamate 5-phosphate + NADPH + H+ (R03443, EC 1.2.1.38). Catalysed by N-acetyl-gamma-glutamyl-phosphate reductase: argC (tll2219).
L-Ornithine <=> L-Proline. L-Ornithine <=> L-Proline + Ammonia (R00671, EC 4.3.1.12). Catalysed by arginine dihydrolase / ornithine cyclodeaminase: ORF_ID:tll0507.
sn-Glycerol 3-phosphate <=> Glycerone phosphate. sn-Glycerol 3-phosphate + NAD+ <=> Glycerone phosphate + NADH + H+ (R00842, EC 1.1.1.94). Catalysed by glycerol-3-phosphate dehydrogenase (NAD(P)+): tll2111.
sn-Glycerol 3-phosphate <=> Glycerone phosphate. sn-Glycerol 3-phosphate + NADP+ <=> Glycerone phosphate + NADPH + H+ (R00844, EC 1.1.1.94). Catalysed by glycerol-3-phosphate dehydrogenase (NAD(P)+): tll2111.
sn-Glycerol 3-phosphate <=> 1-Acyl-sn-glycerol 3-phosphate. Acyl phosphate + sn-Glycerol 3-phosphate <=> 1-Acyl-sn-glycerol 3-phosphate + Orthophosphate (R12241, EC 2.3.1.275). Catalysed by acyl phosphate:glycerol-3-phosphate acyltransferase: ORF_ID:tll1107 (tll1107).
D-Ribulose 5-phosphate <=> D-Xylulose 5-phosphate (R01529, EC 5.1.3.1). Catalysed by ribulose-phosphate 3-epimerase: rpe (tll2369).
2-Polyprenyl-6-methoxyphenol <=> 2-Polyprenyl-6-methoxy-1,4-benzoquinone. 2-Polyprenyl-6-methoxyphenol + Oxygen <=> 2-Polyprenyl-6-methoxy-1,4-benzoquinone + H2O (R08773, EC 1.14.13.-). Catalysed by 2-octaprenyl-6-methoxyphenol hydroxylase: ORF_ID:tlr2289.
D-Fructose 6-phosphate <=> D-Fructose 1,6-bisphosphate. ATP + D-Fructose 6-phosphate <=> ADP + D-Fructose 1,6-bisphosphate (R00756, EC 2.7.1.11). Catalysed by ATP-dependent phosphofructokinase / diphosphate-dependent phosphofructokinase: tll1316.
D-Fructose 1,6-bisphosphate <=> Glycerone phosphate + D-Glyceraldehyde 3-phosphate (R01068, EC 4.1.2.13). Catalysed by fructose-bisphosphate aldolase, class II: fbaA (tlr0376).
D-Glyceraldehyde 3-phosphate <=> Glycerone phosphate (R01015, EC 5.3.1.1). Catalysed by triosephosphate isomerase (TIM): tpi (tlr0966).
D-Glyceraldehyde 3-phosphate <=> 3-Phospho-D-glyceroyl phosphate. D-Glyceraldehyde 3-phosphate + Orthophosphate + NAD+ <=> 3-Phospho-D-glyceroyl phosphate + NADH + H+ (R01061, EC 1.2.1.12, 1.2.1.59). Catalysed by glyceraldehyde 3-phosphate dehydrogenase (phosphorylating): gap1 (tll0043); glyceraldehyde-3-phosphate dehydrogenase (NAD(P)+) (phosphorylating): tll1466.
D-Glyceraldehyde 3-phosphate <=> 3-Phospho-D-glyceroyl phosphate. D-Glyceraldehyde 3-phosphate + Orthophosphate + NADP+ <=> 3-Phospho-D-glyceroyl phosphate + NADPH + H+ (R01063, EC 1.2.1.59). Catalysed by glyceraldehyde-3-phosphate dehydrogenase (NAD(P)+) (phosphorylating): tll1466.
D-Glyceraldehyde 3-phosphate + D-Fructose 6-phosphate <=> D-Erythrose 4-phosphate + D-Xylulose 5-phosphate. D-Fructose 6-phosphate + D-Glyceraldehyde 3-phosphate <=> D-Erythrose 4-phosphate + D-Xylulose 5-phosphate (R01067, EC 2.2.1.1). Catalysed by transketolase: tll1870.
D-Glyceraldehyde 3-phosphate + Sedoheptulose 7-phosphate <=> D-Xylulose 5-phosphate + D-Ribose 5-phosphate. Sedoheptulose 7-phosphate + D-Glyceraldehyde 3-phosphate <=> D-Ribose 5-phosphate + D-Xylulose 5-phosphate (R01641, EC 2.2.1.1). Catalysed by transketolase: tll1870.
D-Ribose 5-phosphate <=> 5-Phospho-alpha-D-ribose 1-diphosphate. ATP + D-Ribose 5-phosphate <=> AMP + 5-Phospho-alpha-D-ribose 1-diphosphate (R01049, EC 2.7.6.1). Catalysed by ribose-phosphate pyrophosphokinase: tlr1546.
D-Ribose 5-phosphate <=> D-Ribulose 5-phosphate (R01056, EC 5.3.1.6). Catalysed by ribose 5-phosphate isomerase A: rpiA (tll1273).
D-Glyceraldehyde 3-phosphate + Sedoheptulose 7-phosphate <=> D-Erythrose 4-phosphate + D-Fructose 6-phosphate. Sedoheptulose 7-phosphate + D-Glyceraldehyde 3-phosphate <=> D-Erythrose 4-phosphate + D-Fructose 6-phosphate (R08575, EC 2.2.1.2). Catalysed by transaldolase: tll0467.
D-Fructose 6-phosphate <=> D-Fructose 1,6-bisphosphate. D-Fructose 1,6-bisphosphate + H2O <=> D-Fructose 6-phosphate + Orthophosphate (R00762, EC 3.1.3.11). Catalysed by fructose-1,6-bisphosphatase I: fbpII (tll0541); fructose-1,6-bisphosphatase II / sedoheptulose-1,7-bisphosphatase: fbpI (tll1276).
D-Fructose 6-phosphate <=> D-Fructose 1,6-bisphosphate. Diphosphate + D-Fructose 6-phosphate <=> Orthophosphate + D-Fructose 1,6-bisphosphate (R00764, EC 2.7.1.90). Catalysed by ATP-dependent phosphofructokinase / diphosphate-dependent phosphofructokinase: tll1316.
2-Oxoadipate <=> Glutaryl-CoA. 2-Oxoadipate + CoA + NAD+ <=> Glutaryl-CoA + CO2 + NADH + H+ (R01933, EC 1.2.1.-). Catalysed by dihydrolipoyl dehydrogenase: tll0868.
Indole <=> L-Tryptophan. L-Serine + Indole <=> L-Tryptophan + H2O (R00674, EC 4.2.1.20). Catalysed by tryptophan synthase alpha chain: trpA; tryptophan synthase beta chain: trpB.
L-Arginine <=> Agmatine. L-Arginine <=> Agmatine + CO2 (R00566, EC 4.1.1.19). Catalysed by arginine decarboxylase: tll1807.
Agmatine <=> N-Carbamoylputrescine. Agmatine + H2O <=> N-Carbamoylputrescine + Ammonia (R01416, EC 3.5.3.12). Catalysed by agmatine deiminase: ORF_ID:tlr0111 (tlr0111).
Isocitrate <=> 2-Oxoglutarate. Isocitrate + NAD+ <=> 2-Oxoglutarate + CO2 + NADH + H+ (R00709, EC 1.1.1.41). Catalysed by isocitrate dehydrogenase (NAD+): tlr0302.
(S)-Malate <=> Fumarate. (S)-Malate <=> Fumarate + H2O (R01082, EC 4.2.1.2). Catalysed by fumarate hydratase, class II: tll1534.
D-Glucose 1-phosphate <=> alpha-D-Glucose 6-phosphate (R00959, EC 5.4.2.2). Catalysed by phosphoglucomutase: tlr1976.
alpha-D-Glucose 6-phosphate <=> beta-D-Glucose 6-phosphate (R02739, EC 5.3.1.9). Catalysed by glucose-6-phosphate isomerase: tll0717.
beta-D-Glucose 6-phosphate <=> D-Glucono-1,5-lactone 6-phosphate. beta-D-Glucose 6-phosphate + NADP+ <=> D-Glucono-1,5-lactone 6-phosphate + NADPH + H+ (R02736, EC 1.1.1.363, 1.1.1.49). Catalysed by glucose-6-phosphate 1-dehydrogenase: zwf (tll0540).
D-Glucono-1,5-lactone 6-phosphate <=> 6-Phospho-D-gluconate. D-Glucono-1,5-lactone 6-phosphate + H2O <=> 6-Phospho-D-gluconate (R02035, EC 3.1.1.31). Catalysed by 6-phosphogluconolactonase: tlr1076.
6-Phospho-D-gluconate <=> D-Ribulose 5-phosphate. 6-Phospho-D-gluconate + NADP+ <=> D-Ribulose 5-phosphate + CO2 + NADPH + H+ (R01528, EC 1.1.1.44). Catalysed by 6-phosphogluconate dehydrogenase: tlr0576.
6-Phospho-D-gluconate <=> D-Ribulose 5-phosphate. 6-Phospho-D-gluconate + NAD+ <=> D-Ribulose 5-phosphate + CO2 + NADH + H+ (R10221, EC 1.1.1.343). Catalysed by 6-phosphogluconate dehydrogenase: tlr0576.
beta-D-Glucose 6-phosphate <=> D-Glucono-1,5-lactone 6-phosphate. beta-D-Glucose 6-phosphate + NAD+ <=> D-Glucono-1,5-lactone 6-phosphate + NADH + H+ (R10907, EC 1.1.1.363). Catalysed by glucose-6-phosphate 1-dehydrogenase: zwf.
alpha-D-Glucose 6-phosphate <=> beta-D-Fructose 6-phosphate (R02740, EC 5.3.1.9). Catalysed by glucose-6-phosphate isomerase: tll0717.
alpha-D-Glucose 6-phosphate <=> D-Fructose 6-phosphate (R13199, EC 5.3.1.9). Catalysed by glucose-6-phosphate isomerase: tll0717.
D-Glucose 1-phosphate <=> D-Glucose 6-phosphate (R08639, EC 5.4.2.2). Catalysed by phosphoglucomutase: tlr1976.
D-Glucose 6-phosphate <=> D-Glucose. ATP + D-Glucose <=> ADP + D-Glucose 6-phosphate (R00299, EC 2.7.1.2). Catalysed by glucokinase: tll1495; glucokinase: tlr2355.
D-Glucose 6-phosphate <=> D-Fructose 6-phosphate (R00771, EC 5.3.1.9). Catalysed by glucose-6-phosphate isomerase: tll0717.
1D-myo-Inositol 3-phosphate <=> myo-Inositol. 1D-myo-Inositol 3-phosphate + H2O <=> myo-Inositol + Orthophosphate (R01187, EC 3.1.3.25). Catalysed by myo-inositol-1(or 4)-monophosphatase: ORF_ID:tlr1657 (tlr1657), tlr2119.
Starch <=> D-Glucose 1-phosphate. Starch + Orthophosphate <=> Amylose + D-Glucose 1-phosphate (R02111, EC 2.4.1.1). Catalysed by glycogen phosphorylase: tll2079, tlr0782; 4-alpha-glucanotransferase: tlr0708.
Succinate <=> Fumarate. Quinone + Succinate <=> Hydroquinone + Fumarate (R02164, EC 1.3.5.1). Catalysed by succinate dehydrogenase flavoprotein subunit: tlr1377; succinate dehydrogenase iron-sulfur subunit: tlr1754; succinate dehydrogenase cytochrome b subunit: tlr0979.
(2'S)-Deoxymyxol 2'-alpha-L-fucoside <=> (3R,2'S)-Myxol 2'-alpha-L-fucoside (R07556, EC 1.14.13.-). Catalysed by beta-carotene hydroxylase: crtR.
Geranyl diphosphate <=> all-trans-Nonaprenyl diphosphate. Geranyl diphosphate + 7 Isopentenyl diphosphate <=> all-trans-Nonaprenyl diphosphate + 7 Diphosphate (R09250, EC 2.5.1.84). Catalysed by all-trans-nonaprenyl-diphosphate synthase: sds.
Links Echinenone and 3'-Hydroxyechinenone. Echinenone + 2 Reduced ferredoxin + H+ + Oxygen <=> 3'-Hydroxyechinenone + 2 Oxidized ferredoxin + H2O (R07561, EC 1.14.13.-). Catalysed by beta-carotene hydroxylase: crtR.
Penicillin <=> Penicilloic acid. Penicillin + H2O <=> Penicilloic acid (R06363, EC 3.5.2.6). Catalysed by beta-lactamase class A: ORF_ID:tll2115 (tll2115).
Fe-coproporphyrin III <=> Coproporphyrin III. Fe-coproporphyrin III + 2 H+ <=> Coproporphyrin III + Fe2+ (R11329, EC 4.99.1.9). Catalysed by protoporphyrin/coproporphyrin ferrochelatase: hemH.
Aminofructose 6-phosphate <=> Iminoerythrose 4-phosphate. Aminofructose 6-phosphate + D-Ribose 5-phosphate <=> Iminoerythrose 4-phosphate + Sedoheptulose 7-phosphate (R06590, EC 2.2.1.1). Catalysed by transketolase: tll1870.
AMP <=> ADP. ATP + AMP <=> 2 ADP (R00127, EC 2.7.4.3). Catalysed by adenylate kinase: tlr0100.
IMP <=> 1-(5'-Phosphoribosyl)-5-formamido-4-imidazolecarboxamide. IMP + H2O <=> 1-(5'-Phosphoribosyl)-5-formamido-4-imidazolecarboxamide (R01127, EC 3.5.4.10). Catalysed by phosphoribosylaminoimidazolecarboxamide formyltransferase / IMP cyclohydrolase: purH (tlr1547).
IMP <=> Xanthosine 5'-phosphate. IMP + NAD+ + H2O <=> Xanthosine 5'-phosphate + NADH + H+ (R01130, EC 1.1.1.205). Catalysed by IMP dehydrogenase: tll2190.
Xanthosine 5'-phosphate <=> Xanthosine. Xanthosine 5'-phosphate + H2O <=> Xanthosine + Orthophosphate (R02719, EC 3.1.3.5). Catalysed by 5'-nucleotidase: tlr1272; 5'/3'-nucleotidase: ORF_ID:tll1786 (tll1786).
L-Asparagine <=> L-Aspartate. L-Asparagine + H2O <=> L-Aspartate + Ammonia (R00485, EC 3.5.1.1). Catalysed by L-asparaginase: ORF_ID:tll1062 (tll1062); L-asparaginase / beta-aspartyl-peptidase: tlr0704.
Sulfate <=> Adenylyl sulfate. ATP + Sulfate <=> Diphosphate + Adenylyl sulfate (R00529, EC 2.7.7.4). Catalysed by sulfate adenylyltransferase: tll1044.
L-Asparagine <=> L-Aspartate. ATP + L-Aspartate + L-Glutamine + H2O <=> AMP + Diphosphate + L-Asparagine + L-Glutamate (R00578, EC 6.3.5.4). Catalysed by asparagine synthase (glutamine-hydrolysing): tll0236.
Ethanol <=> Acetaldehyde. Ethanol + NAD+ <=> Acetaldehyde + NADH + H+ (R00754, EC 1.1.1.1). Catalysed by acetaldehyde dehydrogenase / alcohol dehydrogenase: tlr0227.
5-Phosphoribosylamine <=> 5-Phospho-alpha-D-ribose 1-diphosphate. 5-Phosphoribosylamine + Diphosphate + L-Glutamate <=> L-Glutamine + 5-Phospho-alpha-D-ribose 1-diphosphate + H2O (R01072, EC 2.4.2.14). Catalysed by amidophosphoribosyltransferase: purF (tlr1684).
L-Leucine <=> 4-Methyl-2-oxopentanoate. L-Leucine + 2-Oxoglutarate <=> 4-Methyl-2-oxopentanoate + L-Glutamate (R01090, EC 2.6.1.42). Catalysed by branched-chain amino acid aminotransferase: tll1462, tll2043.
beta-D-Glucose <=> beta-D-Glucose 6-phosphate. ATP + beta-D-Glucose <=> ADP + beta-D-Glucose 6-phosphate (R01600, EC 2.7.1.2). Catalysed by glucokinase: tll1495; glucokinase: tlr2355.
alpha-D-Glucose <=> alpha-D-Glucose 6-phosphate. ATP + alpha-D-Glucose <=> ADP + alpha-D-Glucose 6-phosphate (R01786, EC 2.7.1.2). Catalysed by glucokinase: tll1495; glucokinase: tlr2355.
N-Acetylornithine <=> N-Acetyl-L-glutamate 5-semialdehyde. N-Acetylornithine + 2-Oxoglutarate <=> N-Acetyl-L-glutamate 5-semialdehyde + L-Glutamate (R02283, EC 2.6.1.11). Catalysed by acetylornithine/N-succinyldiaminopimelate aminotransferase: argD (tlr1328).
Prunasin <=> Mandelonitrile. Prunasin + H2O <=> Mandelonitrile + D-Glucose (R02558, EC 3.2.1.21). Catalysed by beta-glucosidase: ORF_ID:tll1043.
Prunasin <=> Amygdalin. Prunasin + D-Glucose <=> Amygdalin + H2O (R02985, EC 3.2.1.21). Catalysed by beta-glucosidase: ORF_ID:tll1043.
5-Phosphoribosylamine <=> 5'-Phosphoribosylglycinamide. ATP + 5-Phosphoribosylamine + Glycine <=> ADP + Orthophosphate + 5'-Phosphoribosylglycinamide (R04144, EC 6.3.4.13). Catalysed by phosphoribosylamine---glycine ligase: purD (tlr1839).
5'-Phosphoribosylglycinamide <=> 5'-Phosphoribosyl-N-formylglycinamide. 10-Formyltetrahydrofolate + 5'-Phosphoribosylglycinamide <=> Tetrahydrofolate + 5'-Phosphoribosyl-N-formylglycinamide (R04325, EC 2.1.2.2). Catalysed by phosphoribosylglycinamide formyltransferase 1: purN (tlr2326).
5'-Phosphoribosyl-N-formylglycinamide <=> 2-(Formamido)-N1-(5'-phosphoribosyl)acetamidine. ATP + 5'-Phosphoribosyl-N-formylglycinamide + L-Glutamine + H2O <=> ADP + Orthophosphate + 2-(Formamido)-N1-(5'-phosphoribosyl)acetamidine + L-Glutamate (R04463, EC 6.3.5.3). Catalysed by phosphoribosylformylglycinamidine synthase subunit PurS: ORF_ID:tsr2185 (tsr2185); phosphoribosylformylglycinamidine synthase subunit PurQ / glutaminase: purL; phosphoribosylformylglycinamidine synthase subunit PurL: purL (tlr1683).
2-(Formamido)-N1-(5'-phosphoribosyl)acetamidine <=> Aminoimidazole ribotide. ATP + 2-(Formamido)-N1-(5'-phosphoribosyl)acetamidine <=> ADP + Orthophosphate + Aminoimidazole ribotide (R04208, EC 6.3.3.1). Catalysed by phosphoribosylformylglycinamidine cyclo-ligase: purM (tlr1811).
Aminoimidazole ribotide <=> 5-Carboxyamino-1-(5-phospho-D-ribosyl)imidazole. ATP + Aminoimidazole ribotide + HCO3- <=> ADP + Orthophosphate + 5-Carboxyamino-1-(5-phospho-D-ribosyl)imidazole (R07404, EC 6.3.4.18). Catalysed by 5-(carboxyamino)imidazole ribonucleotide synthase: purK (tlr1258).
5-Carboxyamino-1-(5-phospho-D-ribosyl)imidazole <=> 1-(5-Phospho-D-ribosyl)-5-amino-4-imidazolecarboxylate (R07405, EC 5.4.99.18). Catalysed by 5-(carboxyamino)imidazole ribonucleotide mutase: purE (tll0586).
1-(5-Phospho-D-ribosyl)-5-amino-4-imidazolecarboxylate <=> 1-(5'-Phosphoribosyl)-5-amino-4-(N-succinocarboxamide)-imidazole. ATP + 1-(5-Phospho-D-ribosyl)-5-amino-4-imidazolecarboxylate + L-Aspartate <=> ADP + Orthophosphate + 1-(5'-Phosphoribosyl)-5-amino-4-(N-succinocarboxamide)-imidazole (R04591, EC 6.3.2.6). Catalysed by phosphoribosylaminoimidazole-succinocarboxamide synthase: purC (tll1496).
1-(5'-Phosphoribosyl)-5-amino-4-(N-succinocarboxamide)-imidazole <=> 1-(5'-Phosphoribosyl)-5-amino-4-imidazolecarboxamide. 1-(5'-Phosphoribosyl)-5-amino-4-(N-succinocarboxamide)-imidazole <=> Fumarate + 1-(5'-Phosphoribosyl)-5-amino-4-imidazolecarboxamide (R04559, EC 4.3.2.2). Catalysed by adenylosuccinate lyase: purB (tll1829).
1-(5'-Phosphoribosyl)-5-amino-4-imidazolecarboxamide <=> 1-(5'-Phosphoribosyl)-5-formamido-4-imidazolecarboxamide. 10-Formyltetrahydrofolate + 1-(5'-Phosphoribosyl)-5-amino-4-imidazolecarboxamide <=> Tetrahydrofolate + 1-(5'-Phosphoribosyl)-5-formamido-4-imidazolecarboxamide (R04560, EC 2.1.2.3). Catalysed by phosphoribosylaminoimidazolecarboxamide formyltransferase / IMP cyclohydrolase: purH.
Chlorophyllide <=> Protochlorophyllide. Chlorophyllide + NADP+ <=> Protochlorophyllide + NADPH + H+ (R03845, EC 1.3.1.33). Catalysed by protochlorophyllide reductase: por (tlr0575).
Chlorophyllide <=> Protochlorophyllide. Chlorophyllide + Oxidized ferredoxin + 2 ADP + 2 Orthophosphate <=> Protochlorophyllide + Reduced ferredoxin + 2 ATP + 2 H2O (R06282, EC 1.3.7.7). Catalysed by light-independent protochlorophyllide reductase subunit L: chlL (tll2347); light-independent protochlorophyllide reductase subunit N: chlN (tll2345); light-independent protochlorophyllide reductase subunit B: chlB (tll2392).
Chlorophyllide <=> Chlorophyll a. Chlorophyllide + Phytyl diphosphate <=> Chlorophyll a + Diphosphate (R06284, EC 2.5.1.62). Catalysed by chlorophyll/bacteriochlorophyll a synthase: chlG (tll1539).
Chlorophyllide b <=> Chlorophyll b. Chlorophyllide b + Phytyl diphosphate <=> Chlorophyll b + Diphosphate (R09067, EC 2.5.1.62). Catalysed by chlorophyll/bacteriochlorophyll a synthase: chlG.
Bacteriochlorophyllide a <=> Geranylgeranyl bacteriochlorophyllide a. Geranylgeranyl diphosphate + Bacteriochlorophyllide a <=> Geranylgeranyl bacteriochlorophyllide a + Diphosphate (R11514, EC 2.5.1.133). Catalysed by chlorophyll/bacteriochlorophyll a synthase: chlG.
Divinyl chlorophyllide a <=> Divinylprotochlorophyllide. Divinyl chlorophyllide a + NADP+ <=> Divinylprotochlorophyllide + NADPH + H+ (R06286, EC 1.3.1.33). Catalysed by protochlorophyllide reductase: por.
Diplopterol <=> Squalene. Squalene + H2O <=> Diplopterol (R07323, EC 4.2.1.129). Catalysed by squalene-hopene/tetraprenyl-beta-curcumene cyclase: shc (tlr2309).
Bacteriochlorophyll a <=> Geranylgeranyl bacteriochlorophyllide a. Bacteriochlorophyll a + 3 NADP+ <=> Geranylgeranyl bacteriochlorophyllide a + 3 NADPH + 3 H+ (R11226, EC 1.3.1.111). Catalysed by geranylgeranyl diphosphate/geranylgeranyl-bacteriochlorophyllide a reductase: chlP.
UDP-glucose <=> D-Glucose 1-phosphate. UTP + D-Glucose 1-phosphate <=> Diphosphate + UDP-glucose (R00289, EC 2.7.7.9). Catalysed by UTP---glucose-1-phosphate uridylyltransferase: tlr0611.
D-Fructose <=> D-Fructose 6-phosphate. ATP + D-Fructose <=> ADP + D-Fructose 6-phosphate (R00760, EC 2.7.1.4). Catalysed by fructokinase: tll1428.
UDP-glucose <=> Sucrose 6'-phosphate. UDP-glucose + D-Fructose 6-phosphate <=> UDP + Sucrose 6'-phosphate (R00766, EC 2.4.1.14). Catalysed by sucrose-phosphate synthase: sps (tlr0582).
Sucrose <=> UDP-glucose. UDP-glucose + D-Fructose <=> UDP + Sucrose (R00806, EC 2.4.1.13). Catalysed by sucrose synthase: tlr1047.
Links UDP-glucose and UDP-6-sulfoquinovose. UDP-glucose + Sulfite <=> UDP-6-sulfoquinovose + H2O (R05775, EC 3.13.1.1). Catalysed by UDP-sulfoquinovose synthase: tll0398.
Prephytoene diphosphate <=> all-trans-Phytoene + Diphosphate (R07270, EC 2.5.1.32). Catalysed by 15-cis-phytoene synthase: pys.
Enzyme N6-(dihydrolipoyl)lysine + NAD+ <=> Enzyme N6-(lipoyl)lysine + NADH + H+ (R07618, EC 1.8.1.4). Catalysed by dihydrolipoyl dehydrogenase: tll0868.

Other genes on the map:
plsX (tlr0844): fatty acid/phospholipid synthesis protein [K03621; EC 2.3.1.274]
ORF_ID:tlr0112 (tlr0112): probable hydrolase [K12251; EC 3.5.1.53]

Name of this pathway: Biosynthesis of secondary metabolites - Thermosynechococcus vestitus
KEGG pathway tel01110

Modules complete in this genome:
Lysine biosynthesis, DAP aminotransferase pathway, aspartate => lysine (M00527)
Valine/isoleucine biosynthesis, pyruvate => valine / 2-oxobutanoate => isoleucine (M00019)
Cysteine biosynthesis, serine => cysteine (M00021)
Tryptophan biosynthesis, chorismate => tryptophan (M00023)
C10-C20 isoprenoid biosynthesis, bacteria (M00364)
Threonine biosynthesis, aspartate => homoserine => threonine (M00018)
Heme biosynthesis, plants and bacteria, glutamate => heme (M00121)
C5 isoprenoid biosynthesis, non-mevalonate pathway (M00096)
Leucine biosynthesis, 2-oxoisovalerate => 2-oxoisocaproate (M00432)
dTDP-L-Rha biosynthesis, Glc-1P => dTDP-L-Rha (M00793)
Ornithine-ammonia cycle (M00978)
Zeaxanthin biosynthesis, lycopene => beta-carotene => zeaxanthin (M01045)

Related pathways:
Glycolysis / Gluconeogenesis; Citrate cycle (TCA cycle); Pentose phosphate pathway; Ascorbate and aldarate metabolism; Steroid biosynthesis; Ubiquinone and other terpenoid-quinone biosynthesis; Arginine biosynthesis; Purine metabolism; Alanine, aspartate and glutamate metabolism; Glycine, serine and threonine metabolism; Monobactam biosynthesis; Cysteine and methionine metabolism; Valine, leucine and isoleucine degradation; Valine, leucine and isoleucine biosynthesis; Lysine biosynthesis; Carbapenem biosynthesis; Histidine metabolism; Phenylalanine, tyrosine and tryptophan biosynthesis; Novobiocin biosynthesis; Cyanoamino acid metabolism; Starch and sucrose metabolism; Streptomycin biosynthesis; Polyketide sugar unit biosynthesis; Acarbose and validamycin biosynthesis; Glycerophospholipid metabolism; Glyoxylate and dicarboxylate metabolism; Butanoate metabolism; Riboflavin metabolism; Pantothenate and CoA biosynthesis; Porphyrin metabolism; Terpenoid backbone biosynthesis; Carotenoid biosynthesis; Sesquiterpenoid and triterpenoid biosynthesis; Biosynthesis of various plant secondary metabolites
